One subsystem of Model Exported from COBRA Toolbox (hongzhonglu/yeast_GEM_multi_omics_analysis), a genome-scale metabolic model of Saccharomyces cerevisiae S288C: 5 reactions and 5 genes.

- D-mannose 1-phosphate + GTP + H+ -> diphosphate + GDP-alpha-D-mannose in the cytoplasm. mannose-1-phosphate guanylyltransferase, encoded by PSA1.
- D-mannose 1-phosphate <-> D-mannose 6-phosphate in the cytoplasm. phosphomannomutase, encoded by SEC53.
- D-mannose 6-phosphate <-> D-fructose 6-phosphate in the cytoplasm. mannose-6-phosphate isomerase, encoded by PMI40. alternative MetaNetX ID MNXR124423 (PR #220)
- ATP + D-fructose 1-phosphate -> ADP + D-fructose 1,6-bisphosphate + H+ in the cytoplasm. fructose-1-phosphate kinase, no gene assigned.
- ATP + D-glyceraldehyde -> ADP + glyceraldehyde 3-phosphate + H+ in the cytoplasm. D-glyceraldehyde kinase, encoded by DAK1 or DAK2. New rxns from databases curation (PR #304)

Subsystem: Fructose and mannose metabolism